Primary bile acid biosynthesis in Lacticaseibacillus rhamnosus
Subsystem of Lactobacillus rhamnosus strain Lrh3 (Tjmoutinho/Lactobacillus), a genome-scale metabolic model of Lacticaseibacillus rhamnosus. It holds 6 reactions and 2 genes.
The model file names no subsystems; reactions are grouped by the subsystem or pathway that their identifiers have in BiGG, VMH, KEGG or MetaCyc, so a group may be only a fragment of its pathway.

- H2O + Taurochenodeoxycholate <=> Taurine + Chenodiol in the cytosol. chenodeoxycholoyltaurine amidohydrolase (EC 3.5.1.24, 3.5.1.74), encoded by 47715_._157_._peg_._2769.
- H2O + Taurocholate <=> Taurine + Cholate in the cytosol. Taurocholate amidohydrolase (EC 3.5.1.24), encoded by 47715_._157_._peg_._2769.
- H2O + Glycocholate <=> Glycine + Cholate in the cytosol. Glycocholate amidohydrolase (EC 3.5.1.24), encoded by 47715_._157_._peg_._2769.
- H2O + Glycochenodeoxycholate <=> Glycine + Chenodiol in the cytosol. Glycochenodeoxycholate amidohydrolase (EC 3.5.1.24), encoded by 47715_._157_._peg_._2769.
- Propionyl-CoA + Choloyl-CoA <=> CoA + 3alpha,7alpha,12alpha-Trihydroxy-5beta-24-oxocholestanoyl-CoA in the cytosol. 3alpha,7alpha,12alpha-trihydroxy-5beta-cholanoyl-CoA:propanoyl-CoA C-acyltransferase (EC 2.3.1.176), encoded by 47715_._157_._peg_._306.
- Propionyl-CoA + Chenodeoxycholoyl-CoA <=> CoA + 3alpha,7alpha-Dihydroxy-5beta-24-oxocholestanoyl-CoA in the cytosol. Propanoyl-CoA:acetyl-CoA C-acyltransferase (EC 2.3.1.176), encoded by 47715_._157_._peg_._306.

Genes: 47715_._157_._peg_._2769, 47715_._157_._peg_._306